A KEGG organism pathway
Organism: Acinetobacter sp. Ac-14 (Prokaryotes > Bacteria > other Gammaproteobacteria > Acinetobacter)
The steps and any description are KEGG's general ones. This genome's genes are matched to them by orthology.
Only part of this genome's gene assignments is listed here.

Reactions:
- epsilon-Caprolactone => 6-Hydroxyhexanoic acid. epsilon-Caprolactone + H2O <=> 6-Hydroxyhexanoic acid (R03751, EC 3.1.1.83). Catalysed by epsilon-lactone hydrolase: IOD65_14190.
- Adipate semialdehyde => Adipate. Adipate semialdehyde + NADP+ + H2O <=> Adipate + NADPH + H+ (R05099, EC 1.2.1.63). Catalysed by 6-oxohexanoate dehydrogenase: IOD65_14120.
- 5-Carboxy-2-pentenoyl-CoA => (3S)-3-Hydroxyadipyl-CoA. 5-Carboxy-2-pentenoyl-CoA + H2O <=> (3S)-3-Hydroxyadipyl-CoA (R06942, EC 4.2.1.17). Catalysed by enoyl-CoA hydratase: IOD65_00280, IOD65_14100; 3-hydroxyacyl-CoA dehydrogenase / enoyl-CoA hydratase / 3-hydroxybutyryl-CoA epimerase / enoyl-CoA isomerase: fadB (IOD65_18140).
- (3S)-3-Hydroxyadipyl-CoA => 3-Oxoadipyl-CoA. (3S)-3-Hydroxyadipyl-CoA + NAD+ <=> 3-Oxoadipyl-CoA + NADH + H+ (R06941, EC 1.1.1.35). Catalysed by 3-hydroxyacyl-CoA dehydrogenase / enoyl-CoA hydratase / 3-hydroxybutyryl-CoA epimerase / enoyl-CoA isomerase: fadB.
- 6-Hydroxyhexanoic acid => Adipate semialdehyde. 6-Hydroxyhexanoic acid + NAD+ <=> Adipate semialdehyde + NADH + H+ (R05283, EC 1.1.1.258). Catalysed by 6-hydroxyhexanoate dehydrogenase: IOD65_14185.
- Cyclohexanol <=> Cyclohexanone. Cyclohexanone + NADH + H+ <=> Cyclohexanol + NAD+ (R02229, EC 1.1.1.245). Catalysed by cyclohexanol dehydrogenase: IOD65_14175.

Name of this pathway: Caprolactam degradation - Acinetobacter sp. Ac-14
KEGG pathway acic00930
Class: Metabolism > Xenobiotics biodegradation and metabolism
